One subsystem of iPfu, Genome-scale metabolic model of Pyrococcus furiosus Strain DSM 3638 (zhanglab/GEM-iPfu), a genome-scale metabolic model of an organism or community that the file does not name: 6 reactions and 6 genes.

- GTP + D-Mannose 1-phosphate => Diphosphate + GDP-D-mannose in the cytosol. GTP:alpha-D-mannose-1-phosphate guanylyltransferase (EC 2.7.7.13), encoded by PF0589. PMID 26290359. "An identified enzyme has been reported in Pyrococcus horikoshii , with the bifunctional function of phosphomannose isomerase (PMI) and sugar-1-phosphate nucleotidylyltransferase (Sugar-1-P NTase) activities. The reaction of PMI make conversion between M6P and FbP, and capable of catalyzing Man-6-P and none of other sugar-6-phosphate molecules. The Sugar-1P NTase exhibit the activity of Man-1-P GTase (the substrate is Man-1-P and cofactor is GTP); while it also can catalyze glucose-1-phosphate (Glc-1-P) and glucosamine-1-phosphate (GlcN-1-P) in addition to Man-1-P, and using GTP or dGTP. The r
- UDP-D-glucuronate <=> CO2 + UDP-D-xylose in the cytosol. UDP-D-glucuronate carboxy-lyase (UDP-D-xylose-forming) (EC 4.1.1.35), encoded by PF1357.
- D-Mannose 6-phosphate <=> D-Fructose 6-phosphate (F6P) in the cytosol. D-mannose-6-phosphate aldose-ketose-isomerase, Phosphomannose isomerase (PMI) (EC 5.3.1.8), encoded by PF0589. PMID 26290359. "An identified enzyme has been reported in Pyrococcus horikoshii, with the bifunctional function of phosphomannose isomerase (PMI) and sugar-1-phosphate nucleotidylyltransferase (Sugar-1-P NTase) activities. The reaction of PMI make conversion between M6P and FbP, and capable of catalyzing Man-6-P and none of other sugar-6-phosphate molecules. The Sugar-1P NTase exhibit the activity of Man-1-P GTase (the substrate is Man-1-P and cofactor is GTP); while it also can catalyze glucose-1-phosphate (Glc-1-P) and glucosamine-1-phosphate (GlcN-1-P) in addition to Man-1-P, and using GTP or dGTP. The re
- D-Glucosamine 1-phosphate <=> D-Glucosamine 6-phosphate in the cytosol. D-Glucosamine 1-phosphate 1,6-phosphomutase (EC 5.4.2.10), encoded by PF0861 or PF0588.
- Acetyl-CoA (AcCoA) + D-Glucosamine 1-phosphate <=> Coenzyme A (CoA) + N-Acetyl-D-glucosamine 1-phosphate in the cytosol. Acetyl-CoA:D-glucosamine-1-phosphate N-acetyltransferase (EC 2.3.1.157), encoded by PF0235.
- 2-Oxoglutarate (Akg) + GDP-4-amino-4,6-dideoxy-alpha-D-mannose <=> L-Glutamic acid (Glu-L) + GDP-4-dehydro-6-deoxy-D-mannose in the cytosol. GDP-4-amino-4,6-dideoxy-alpha-D-mannose:2-oxoglutarate aminotransferase (EC 2.6.1.102), encoded by PF0767.

Genes: PF0589, PF1357, PF0861, PF0588, PF0235, PF0767

Subsystem: "Amino sugar and nucleotide sugar metabolism"